Organism: Homo sapiens

## Pathways
Cardiolipin Biosynthesis CL(i-12:0/i-14:0/a-25:0/i-14:0) (SMP51807); Cardiolipin Biosynthesis CL(i-12:0/i-14:0/a-25:0/i-15:0) (SMP51808); Cardiolipin Biosynthesis CL(i-12:0/i-14:0/a-25:0/i-16:0) (SMP51809); Cardiolipin Biosynthesis CL(i-12:0/i-14:0/a-25:0/i-17:0) (SMP51810); Cardiolipin Biosynthesis CL(i-12:0/i-14:0/a-25:0/i-18:0) (SMP51811); Cardiolipin Biosynthesis CL(i-12:0/i-14:0/a-25:0/i-19:0) (SMP51812); Cardiolipin Biosynthesis CL(i-12:0/i-14:0/a-25:0/i-20:0) (SMP51813); Cardiolipin Biosynthesis CL(i-12:0/i-14:0/a-25:0/i-21:0) (SMP51814); Cardiolipin Biosynthesis CL(i-12:0/i-14:0/a-25:0/i-22:0) (SMP51815); Cardiolipin Biosynthesis CL(i-12:0/i-14:0/a-25:0/i-24:0) (SMP51816); Cardiolipin Biosynthesis CL(i-12:0/i-14:0/i-12:0/18:2(9Z,11Z)) (SMP51817); Cardiolipin Biosynthesis CL(i-12:0/i-14:0/i-12:0/a-13:0) (SMP51818); Cardiolipin Biosynthesis CL(i-12:0/i-14:0/i-12:0/a-15:0) (SMP51819); Cardiolipin Biosynthesis CL(i-12:0/i-14:0/i-12:0/a-17:0) (SMP51820); Cardiolipin Biosynthesis CL(i-12:0/i-14:0/i-12:0/a-21:0) (SMP51821); Cardiolipin Biosynthesis CL(i-12:0/i-14:0/i-12:0/a-25:0) (SMP51822); Cardiolipin Biosynthesis CL(i-12:0/i-14:0/i-12:0/i-12:0) (SMP51823); Cardiolipin Biosynthesis CL(i-12:0/i-14:0/i-12:0/i-13:0) (SMP51824); Cardiolipin Biosynthesis CL(i-12:0/i-14:0/i-12:0/i-14:0) (SMP51825); Cardiolipin Biosynthesis CL(i-12:0/i-14:0/i-12:0/i-15:0) (SMP51826); Cardiolipin Biosynthesis CL(i-12:0/i-14:0/i-12:0/i-16:0) (SMP51827); Cardiolipin Biosynthesis CL(i-12:0/i-14:0/i-12:0/i-17:0) (SMP51828); Cardiolipin Biosynthesis CL(i-12:0/i-14:0/i-12:0/i-18:0) (SMP51829); Cardiolipin Biosynthesis CL(i-12:0/i-14:0/i-12:0/i-19:0) (SMP51830); Cardiolipin Biosynthesis CL(i-12:0/i-14:0/i-12:0/i-20:0) (SMP51831); Cardiolipin Biosynthesis CL(i-12:0/i-14:0/i-12:0/i-21:0) (SMP51832); Cardiolipin Biosynthesis CL(i-12:0/i-14:0/i-12:0/i-22:0) (SMP51833); Cardiolipin Biosynthesis CL(i-12:0/i-14:0/i-12:0/i-24:0) (SMP51834); Cardiolipin Biosynthesis CL(i-12:0/i-14:0/i-13:0/18:2(9Z,11Z)) (SMP51835); Cardiolipin Biosynthesis CL(i-12:0/i-14:0/i-13:0/a-13:0) (SMP51836); Cardiolipin Biosynthesis CL(i-12:0/i-14:0/i-13:0/a-15:0) (SMP51837); Cardiolipin Biosynthesis CL(i-12:0/i-14:0/i-13:0/a-17:0) (SMP51838); Cardiolipin Biosynthesis CL(i-12:0/i-14:0/i-13:0/a-21:0) (SMP51839); Cardiolipin Biosynthesis CL(i-12:0/i-14:0/i-13:0/a-25:0) (SMP51840); Cardiolipin Biosynthesis CL(i-12:0/i-14:0/i-13:0/i-12:0) (SMP51841); Cardiolipin Biosynthesis CL(i-12:0/i-14:0/i-13:0/i-13:0) (SMP51842); Cardiolipin Biosynthesis CL(i-12:0/i-14:0/i-13:0/i-14:0) (SMP51843); Cardiolipin Biosynthesis CL(i-12:0/i-14:0/i-13:0/i-15:0) (SMP51844); Cardiolipin Biosynthesis CL(i-12:0/i-14:0/i-13:0/i-16:0) (SMP51845); Cardiolipin Biosynthesis CL(i-12:0/i-14:0/i-13:0/i-17:0) (SMP51846); Cardiolipin Biosynthesis CL(i-12:0/i-14:0/i-13:0/i-18:0) (SMP51847); Cardiolipin Biosynthesis CL(i-12:0/i-14:0/i-13:0/i-19:0) (SMP51848); Cardiolipin Biosynthesis CL(i-12:0/i-14:0/i-13:0/i-20:0) (SMP51849); Cardiolipin Biosynthesis CL(i-12:0/i-14:0/i-13:0/i-21:0) (SMP51850); Cardiolipin Biosynthesis CL(i-12:0/i-14:0/i-13:0/i-22:0) (SMP51851); Cardiolipin Biosynthesis CL(i-12:0/i-14:0/i-13:0/i-24:0) (SMP51852); Cardiolipin Biosynthesis CL(i-12:0/i-14:0/i-14:0/18:2(9Z,11Z)) (SMP51853); Cardiolipin Biosynthesis CL(i-12:0/i-14:0/i-14:0/a-13:0) (SMP51854); Cardiolipin Biosynthesis CL(i-12:0/i-14:0/i-14:0/a-15:0) (SMP51855); Cardiolipin Biosynthesis CL(i-12:0/i-14:0/i-14:0/a-17:0) (SMP51856); Cardiolipin Biosynthesis CL(i-12:0/i-14:0/i-14:0/a-21:0) (SMP51857); Cardiolipin Biosynthesis CL(i-12:0/i-14:0/i-14:0/a-25:0) (SMP51858); Cardiolipin Biosynthesis CL(i-12:0/i-14:0/i-14:0/i-12:0) (SMP51859); Cardiolipin Biosynthesis CL(i-12:0/i-14:0/i-14:0/i-13:0) (SMP51860); Cardiolipin Biosynthesis CL(i-12:0/i-14:0/i-14:0/i-14:0) (SMP51861); Cardiolipin Biosynthesis CL(i-12:0/i-14:0/i-14:0/i-15:0) (SMP51862); Cardiolipin Biosynthesis CL(i-12:0/i-14:0/i-14:0/i-16:0) (SMP51863); Cardiolipin Biosynthesis CL(i-12:0/i-14:0/i-14:0/i-17:0) (SMP51864); Cardiolipin Biosynthesis CL(i-12:0/i-14:0/i-14:0/i-18:0) (SMP51865); Cardiolipin Biosynthesis CL(i-12:0/i-14:0/i-14:0/i-19:0) (SMP51866); Cardiolipin Biosynthesis CL(i-12:0/i-14:0/i-14:0/i-20:0) (SMP51867); Cardiolipin Biosynthesis CL(i-12:0/i-14:0/i-14:0/i-21:0) (SMP51868); Cardiolipin Biosynthesis CL(i-12:0/i-14:0/i-14:0/i-22:0) (SMP51869); Cardiolipin Biosynthesis CL(i-12:0/i-14:0/i-14:0/i-24:0) (SMP51870); Cardiolipin Biosynthesis CL(i-12:0/i-14:0/i-15:0/18:2(9Z,11Z)) (SMP51871); Cardiolipin Biosynthesis CL(i-12:0/i-14:0/i-15:0/a-13:0) (SMP51872); Cardiolipin Biosynthesis CL(i-12:0/i-14:0/i-15:0/a-15:0) (SMP51873); Cardiolipin Biosynthesis CL(i-12:0/i-14:0/i-15:0/a-17:0) (SMP51874); Cardiolipin Biosynthesis CL(i-12:0/i-14:0/i-15:0/a-21:0) (SMP51875); Cardiolipin Biosynthesis CL(i-12:0/i-14:0/i-15:0/a-25:0) (SMP51876); Cardiolipin Biosynthesis CL(i-12:0/i-14:0/i-15:0/i-12:0) (SMP51877); Cardiolipin Biosynthesis CL(i-12:0/i-14:0/i-15:0/i-13:0) (SMP51878); Cardiolipin Biosynthesis CL(i-12:0/i-14:0/i-15:0/i-14:0) (SMP51879); Cardiolipin Biosynthesis CL(i-12:0/i-14:0/i-15:0/i-15:0) (SMP51880); Cardiolipin Biosynthesis CL(i-12:0/i-14:0/i-15:0/i-16:0) (SMP51881); Cardiolipin Biosynthesis CL(i-12:0/i-14:0/i-15:0/i-17:0) (SMP51882); Cardiolipin Biosynthesis CL(i-12:0/i-14:0/i-15:0/i-18:0) (SMP51883); Cardiolipin Biosynthesis CL(i-12:0/i-14:0/i-15:0/i-19:0) (SMP51884); Cardiolipin Biosynthesis CL(i-12:0/i-14:0/i-15:0/i-20:0) (SMP51885); Cardiolipin Biosynthesis CL(i-12:0/i-14:0/i-15:0/i-21:0) (SMP51886); Cardiolipin Biosynthesis CL(i-12:0/i-14:0/i-15:0/i-22:0) (SMP51887); Cardiolipin Biosynthesis CL(i-12:0/i-14:0/i-15:0/i-24:0) (SMP51888); Cardiolipin Biosynthesis CL(i-12:0/i-14:0/i-16:0/18:2(9Z,11Z)) (SMP51889); Cardiolipin Biosynthesis CL(i-12:0/i-14:0/i-16:0/a-13:0) (SMP51890); Cardiolipin Biosynthesis CL(i-12:0/i-14:0/i-16:0/a-15:0) (SMP51891); Cardiolipin Biosynthesis CL(i-12:0/i-14:0/i-16:0/a-17:0) (SMP51892); Cardiolipin Biosynthesis CL(i-12:0/i-14:0/i-16:0/a-21:0) (SMP51893); Cardiolipin Biosynthesis CL(i-12:0/i-14:0/i-16:0/a-25:0) (SMP51894); Cardiolipin Biosynthesis CL(i-12:0/i-14:0/i-16:0/i-12:0) (SMP51895); Cardiolipin Biosynthesis CL(i-12:0/i-14:0/i-16:0/i-13:0) (SMP51896); Cardiolipin Biosynthesis CL(i-12:0/i-14:0/i-16:0/i-14:0) (SMP51897); Cardiolipin Biosynthesis CL(i-12:0/i-14:0/i-16:0/i-15:0) (SMP51898); Cardiolipin Biosynthesis CL(i-12:0/i-14:0/i-16:0/i-16:0) (SMP51899); Cardiolipin Biosynthesis CL(i-12:0/i-14:0/i-16:0/i-17:0) (SMP51900); Cardiolipin Biosynthesis CL(i-12:0/i-14:0/i-16:0/i-18:0) (SMP51901); Cardiolipin Biosynthesis CL(i-12:0/i-14:0/i-16:0/i-19:0) (SMP51902); Cardiolipin Biosynthesis CL(i-12:0/i-14:0/i-16:0/i-20:0) (SMP51903); Cardiolipin Biosynthesis CL(i-12:0/i-14:0/i-16:0/i-21:0) (SMP51904); Cardiolipin Biosynthesis CL(i-12:0/i-14:0/i-16:0/i-22:0) (SMP51905); Cardiolipin Biosynthesis CL(i-12:0/i-14:0/i-16:0/i-24:0) (SMP51906); Cardiolipin Biosynthesis CL(i-12:0/i-14:0/i-17:0/18:2(9Z,11Z)) (SMP51907); Cardiolipin Biosynthesis CL(i-12:0/i-14:0/i-17:0/a-13:0) (SMP51908); Cardiolipin Biosynthesis CL(i-12:0/i-14:0/i-17:0/a-15:0) (SMP51909); Cardiolipin Biosynthesis CL(i-12:0/i-14:0/i-17:0/a-17:0) (SMP51910); Cardiolipin Biosynthesis CL(i-12:0/i-14:0/i-17:0/a-21:0) (SMP51911); Cardiolipin Biosynthesis CL(i-12:0/i-14:0/i-17:0/a-25:0) (SMP51912); Cardiolipin Biosynthesis CL(i-12:0/i-14:0/i-17:0/i-12:0) (SMP51913); Cardiolipin Biosynthesis CL(i-12:0/i-14:0/i-17:0/i-13:0) (SMP51914); Cardiolipin Biosynthesis CL(i-12:0/i-14:0/i-17:0/i-14:0) (SMP51915); Cardiolipin Biosynthesis CL(i-12:0/i-14:0/i-17:0/i-15:0) (SMP51916); Cardiolipin Biosynthesis CL(i-12:0/i-14:0/i-17:0/i-16:0) (SMP51917); Cardiolipin Biosynthesis CL(i-12:0/i-14:0/i-17:0/i-17:0) (SMP51918); Cardiolipin Biosynthesis CL(i-12:0/i-14:0/i-17:0/i-18:0) (SMP51919); Cardiolipin Biosynthesis CL(i-12:0/i-14:0/i-17:0/i-19:0) (SMP51920); Cardiolipin Biosynthesis CL(i-12:0/i-14:0/i-17:0/i-20:0) (SMP51921); Cardiolipin Biosynthesis CL(i-12:0/i-14:0/i-17:0/i-21:0) (SMP51922); Cardiolipin Biosynthesis CL(i-12:0/i-14:0/i-17:0/i-22:0) (SMP51923); Cardiolipin Biosynthesis CL(i-12:0/i-14:0/i-17:0/i-24:0) (SMP51924); Cardiolipin Biosynthesis CL(i-12:0/i-14:0/i-18:0/18:2(9Z,11Z)) (SMP51925); Cardiolipin Biosynthesis CL(i-12:0/i-14:0/i-18:0/a-13:0) (SMP51926); Cardiolipin Biosynthesis CL(i-12:0/i-14:0/i-18:0/a-15:0) (SMP51927); Cardiolipin Biosynthesis CL(i-12:0/i-14:0/i-18:0/a-17:0) (SMP51928); Cardiolipin Biosynthesis CL(i-12:0/i-14:0/i-18:0/a-21:0) (SMP51929); Cardiolipin Biosynthesis CL(i-12:0/i-14:0/i-18:0/a-25:0) (SMP51930); Cardiolipin Biosynthesis CL(i-12:0/i-14:0/i-18:0/i-12:0) (SMP51931); Cardiolipin Biosynthesis CL(i-12:0/i-14:0/i-18:0/i-13:0) (SMP51932); Cardiolipin Biosynthesis CL(i-12:0/i-14:0/i-18:0/i-14:0) (SMP51933); Cardiolipin Biosynthesis CL(i-12:0/i-14:0/i-18:0/i-15:0) (SMP51934); Cardiolipin Biosynthesis CL(i-12:0/i-14:0/i-18:0/i-16:0) (SMP51935); Cardiolipin Biosynthesis CL(i-12:0/i-14:0/i-18:0/i-17:0) (SMP51936); Cardiolipin Biosynthesis CL(i-12:0/i-14:0/i-18:0/i-18:0) (SMP51937); Cardiolipin Biosynthesis CL(i-12:0/i-14:0/i-18:0/i-19:0) (SMP51938); Cardiolipin Biosynthesis CL(i-12:0/i-14:0/i-18:0/i-20:0) (SMP51939); Cardiolipin Biosynthesis CL(i-12:0/i-14:0/i-18:0/i-21:0) (SMP51940); Cardiolipin Biosynthesis CL(i-12:0/i-14:0/i-18:0/i-22:0) (SMP51941); Cardiolipin Biosynthesis CL(i-12:0/i-14:0/i-18:0/i-24:0) (SMP51942); Cardiolipin Biosynthesis CL(i-12:0/i-14:0/i-19:0/18:2(9Z,11Z)) (SMP51943); Cardiolipin Biosynthesis CL(i-12:0/i-14:0/i-19:0/a-13:0) (SMP51944); Cardiolipin Biosynthesis CL(i-12:0/i-14:0/i-19:0/a-15:0) (SMP51945); Cardiolipin Biosynthesis CL(i-12:0/i-14:0/i-19:0/a-17:0) (SMP51946); Cardiolipin Biosynthesis CL(i-12:0/i-14:0/i-19:0/a-21:0) (SMP51947); Cardiolipin Biosynthesis CL(i-12:0/i-14:0/i-19:0/a-25:0) (SMP51948); Cardiolipin Biosynthesis CL(i-12:0/i-14:0/i-19:0/i-12:0) (SMP51949); Cardiolipin Biosynthesis CL(i-12:0/i-14:0/i-19:0/i-13:0) (SMP51950); Cardiolipin Biosynthesis CL(i-12:0/i-14:0/i-19:0/i-14:0) (SMP51951); Cardiolipin Biosynthesis CL(i-12:0/i-14:0/i-19:0/i-15:0) (SMP51952); Cardiolipin Biosynthesis CL(i-12:0/i-14:0/i-19:0/i-16:0) (SMP51953); Cardiolipin Biosynthesis CL(i-12:0/i-14:0/i-19:0/i-17:0) (SMP51954); Cardiolipin Biosynthesis CL(i-12:0/i-14:0/i-19:0/i-18:0) (SMP51955); Cardiolipin Biosynthesis CL(i-12:0/i-14:0/i-19:0/i-19:0) (SMP51956); Cardiolipin Biosynthesis CL(i-12:0/i-14:0/i-19:0/i-20:0) (SMP51957); Cardiolipin Biosynthesis CL(i-12:0/i-14:0/i-19:0/i-21:0) (SMP51958); Cardiolipin Biosynthesis CL(i-12:0/i-14:0/i-19:0/i-22:0) (SMP51959); Cardiolipin Biosynthesis CL(i-12:0/i-14:0/i-19:0/i-24:0) (SMP51960); Cardiolipin Biosynthesis CL(i-12:0/i-14:0/i-20:0/18:2(9Z,11Z)) (SMP51961); Cardiolipin Biosynthesis CL(i-12:0/i-14:0/i-20:0/a-13:0) (SMP51962); Cardiolipin Biosynthesis CL(i-12:0/i-14:0/i-20:0/a-15:0) (SMP51963); Cardiolipin Biosynthesis CL(i-12:0/i-14:0/i-20:0/a-17:0) (SMP51964); Cardiolipin Biosynthesis CL(i-12:0/i-14:0/i-20:0/a-21:0) (SMP51965); Cardiolipin Biosynthesis CL(i-12:0/i-14:0/i-20:0/a-25:0) (SMP51966); Cardiolipin Biosynthesis CL(i-12:0/i-14:0/i-20:0/i-12:0) (SMP51967); Cardiolipin Biosynthesis CL(i-12:0/i-14:0/i-20:0/i-13:0) (SMP51968); Cardiolipin Biosynthesis CL(i-12:0/i-14:0/i-20:0/i-14:0) (SMP51969); Cardiolipin Biosynthesis CL(i-12:0/i-14:0/i-20:0/i-15:0) (SMP51970); Cardiolipin Biosynthesis CL(i-12:0/i-14:0/i-20:0/i-16:0) (SMP51971); Cardiolipin Biosynthesis CL(i-12:0/i-14:0/i-20:0/i-17:0) (SMP51972); Cardiolipin Biosynthesis CL(i-12:0/i-14:0/i-20:0/i-18:0) (SMP51973); Cardiolipin Biosynthesis CL(i-12:0/i-14:0/i-20:0/i-19:0) (SMP51974); Cardiolipin Biosynthesis CL(i-12:0/i-14:0/i-20:0/i-20:0) (SMP51975); Cardiolipin Biosynthesis CL(i-12:0/i-14:0/i-20:0/i-21:0) (SMP51976); Cardiolipin Biosynthesis CL(i-12:0/i-14:0/i-20:0/i-22:0) (SMP51977); Cardiolipin Biosynthesis CL(i-12:0/i-14:0/i-20:0/i-24:0) (SMP51978); Cardiolipin Biosynthesis CL(i-12:0/i-14:0/i-21:0/18:2(9Z,11Z)) (SMP51979); Cardiolipin Biosynthesis CL(i-12:0/i-14:0/i-21:0/a-13:0) (SMP51980); Cardiolipin Biosynthesis CL(i-12:0/i-14:0/i-21:0/a-15:0) (SMP51981); Cardiolipin Biosynthesis CL(i-12:0/i-14:0/i-21:0/a-17:0) (SMP51982); Cardiolipin Biosynthesis CL(i-12:0/i-14:0/i-21:0/a-21:0) (SMP51983); Cardiolipin Biosynthesis CL(i-12:0/i-14:0/i-21:0/a-25:0) (SMP51984); Cardiolipin Biosynthesis CL(i-12:0/i-14:0/i-21:0/i-12:0) (SMP51985); Cardiolipin Biosynthesis CL(i-12:0/i-14:0/i-21:0/i-13:0) (SMP51986); Cardiolipin Biosynthesis CL(i-12:0/i-14:0/i-21:0/i-14:0) (SMP51987); Cardiolipin Biosynthesis CL(i-12:0/i-14:0/i-21:0/i-15:0) (SMP51988); Cardiolipin Biosynthesis CL(i-12:0/i-14:0/i-21:0/i-16:0) (SMP51989); Cardiolipin Biosynthesis CL(i-12:0/i-14:0/i-21:0/i-17:0) (SMP51990); Cardiolipin Biosynthesis CL(i-12:0/i-14:0/i-21:0/i-18:0) (SMP51991); Cardiolipin Biosynthesis CL(i-12:0/i-14:0/i-21:0/i-19:0) (SMP51992); Cardiolipin Biosynthesis CL(i-12:0/i-14:0/i-21:0/i-20:0) (SMP51993); Cardiolipin Biosynthesis CL(i-12:0/i-14:0/i-21:0/i-21:0) (SMP51994); Cardiolipin Biosynthesis CL(i-12:0/i-14:0/i-21:0/i-22:0) (SMP51995); Cardiolipin Biosynthesis CL(i-12:0/i-14:0/i-21:0/i-24:0) (SMP51996); Cardiolipin Biosynthesis CL(i-12:0/i-14:0/i-22:0/18:2(9Z,11Z)) (SMP51997); Cardiolipin Biosynthesis CL(i-12:0/i-14:0/i-22:0/a-13:0) (SMP51998); Cardiolipin Biosynthesis CL(i-12:0/i-14:0/i-22:0/a-15:0) (SMP51999); Cardiolipin Biosynthesis CL(i-12:0/i-14:0/i-22:0/a-17:0) (SMP52000); Cardiolipin Biosynthesis CL(i-12:0/i-14:0/i-22:0/a-21:0) (SMP52001); Cardiolipin Biosynthesis CL(i-12:0/i-14:0/i-22:0/a-25:0) (SMP52002); Cardiolipin Biosynthesis CL(i-12:0/i-14:0/i-22:0/i-12:0) (SMP52003); Cardiolipin Biosynthesis CL(i-12:0/i-14:0/i-22:0/i-13:0) (SMP52004); Cardiolipin Biosynthesis CL(i-12:0/i-14:0/i-22:0/i-14:0) (SMP52005); Cardiolipin Biosynthesis CL(i-12:0/i-14:0/i-22:0/i-16:0) (SMP52006); Cardiolipin Biosynthesis CL(i-12:0/i-14:0/i-22:0/i-17:0) (SMP52007); Cardiolipin Biosynthesis CL(i-12:0/i-14:0/i-22:0/i-18:0) (SMP52008); Cardiolipin Biosynthesis CL(i-12:0/i-14:0/i-22:0/i-19:0) (SMP52009); Cardiolipin Biosynthesis CL(i-12:0/i-14:0/i-22:0/i-20:0) (SMP52010); Cardiolipin Biosynthesis CL(i-12:0/i-14:0/i-22:0/i-21:0) (SMP52011); Cardiolipin Biosynthesis CL(i-12:0/i-14:0/i-22:0/i-22:0) (SMP52012); Cardiolipin Biosynthesis CL(i-12:0/i-14:0/i-22:0/i-24:0) (SMP52013); Cardiolipin Biosynthesis CL(i-12:0/i-14:0/i-24:0/18:2(9Z,11Z)) (SMP52014); Cardiolipin Biosynthesis CL(i-12:0/i-14:0/i-24:0/a-13:0) (SMP52015); Cardiolipin Biosynthesis CL(i-12:0/i-14:0/i-24:0/a-15:0) (SMP52016); Cardiolipin Biosynthesis CL(i-12:0/i-14:0/i-24:0/a-17:0) (SMP52017); Cardiolipin Biosynthesis CL(i-12:0/i-14:0/i-24:0/a-21:0) (SMP52018); Cardiolipin Biosynthesis CL(i-12:0/i-14:0/i-24:0/a-25:0) (SMP52019); Cardiolipin Biosynthesis CL(i-12:0/i-14:0/i-24:0/i-12:0) (SMP52020); Cardiolipin Biosynthesis CL(i-12:0/i-14:0/i-24:0/i-13:0) (SMP52021); Cardiolipin Biosynthesis CL(i-12:0/i-14:0/i-24:0/i-14:0) (SMP52022); Cardiolipin Biosynthesis CL(i-12:0/i-14:0/i-24:0/i-15:0) (SMP52023); Cardiolipin Biosynthesis CL(i-12:0/i-14:0/i-24:0/i-16:0) (SMP52024); Cardiolipin Biosynthesis CL(i-12:0/i-14:0/i-24:0/i-17:0) (SMP52025); Cardiolipin Biosynthesis CL(i-12:0/i-14:0/i-24:0/i-18:0) (SMP52026); Cardiolipin Biosynthesis CL(i-12:0/i-14:0/i-24:0/i-19:0) (SMP52027); Cardiolipin Biosynthesis CL(i-12:0/i-14:0/i-24:0/i-20:0) (SMP52028); Cardiolipin Biosynthesis CL(i-12:0/i-14:0/i-24:0/i-21:0) (SMP52029); Cardiolipin Biosynthesis CL(i-12:0/i-14:0/i-24:0/i-22:0) (SMP52030); Cardiolipin Biosynthesis CL(i-12:0/i-14:0/i-24:0/i-24:0) (SMP52031); Cardiolipin Biosynthesis CL(i-12:0/i-15:0/18:2(9Z,11Z)/18:2(9Z,11Z)) (SMP52032); Cardiolipin Biosynthesis CL(i-12:0/i-15:0/18:2(9Z,11Z)/a-13:0) (SMP52033); Cardiolipin Biosynthesis CL(i-12:0/i-15:0/18:2(9Z,11Z)/a-15:0) (SMP52034); Cardiolipin Biosynthesis CL(i-12:0/i-15:0/18:2(9Z,11Z)/a-17:0) (SMP52035); Cardiolipin Biosynthesis CL(i-12:0/i-15:0/18:2(9Z,11Z)/a-21:0) (SMP52036); Cardiolipin Biosynthesis CL(i-12:0/i-15:0/18:2(9Z,11Z)/a-25:0) (SMP52037); Cardiolipin Biosynthesis CL(i-12:0/i-15:0/18:2(9Z,11Z)/i-12:0) (SMP52038); Cardiolipin Biosynthesis CL(i-12:0/i-15:0/18:2(9Z,11Z)/i-13:0) (SMP52039); Cardiolipin Biosynthesis CL(i-12:0/i-15:0/18:2(9Z,11Z)/i-14:0) (SMP52040); Cardiolipin Biosynthesis CL(i-12:0/i-15:0/18:2(9Z,11Z)/i-15:0) (SMP52041); Cardiolipin Biosynthesis CL(i-12:0/i-15:0/18:2(9Z,11Z)/i-16:0) (SMP52042); Cardiolipin Biosynthesis CL(i-12:0/i-15:0/18:2(9Z,11Z)/i-17:0) (SMP52043); Cardiolipin Biosynthesis CL(i-12:0/i-15:0/18:2(9Z,11Z)/i-18:0) (SMP52044); Cardiolipin Biosynthesis CL(i-12:0/i-15:0/18:2(9Z,11Z)/i-19:0) (SMP52045); Cardiolipin Biosynthesis CL(i-12:0/i-15:0/18:2(9Z,11Z)/i-20:0) (SMP52046); Cardiolipin Biosynthesis CL(i-12:0/i-15:0/18:2(9Z,11Z)/i-21:0) (SMP52047); Cardiolipin Biosynthesis CL(i-12:0/i-15:0/18:2(9Z,11Z)/i-22:0) (SMP52048); Cardiolipin Biosynthesis CL(i-12:0/i-15:0/18:2(9Z,11Z)/i-24:0) (SMP52049); Cardiolipin Biosynthesis CL(i-12:0/i-15:0/a-13:0/18:2(9Z,11Z)) (SMP52050); Cardiolipin Biosynthesis CL(i-12:0/i-15:0/a-13:0/a-13:0) (SMP52051); Cardiolipin Biosynthesis CL(i-12:0/i-15:0/a-13:0/a-15:0) (SMP52052); Cardiolipin Biosynthesis CL(i-12:0/i-15:0/a-13:0/a-17:0) (SMP52053); Cardiolipin Biosynthesis CL(i-12:0/i-15:0/a-13:0/a-21:0) (SMP52054); Cardiolipin Biosynthesis CL(i-12:0/i-15:0/a-13:0/a-25:0) (SMP52055); Cardiolipin Biosynthesis CL(i-12:0/i-15:0/a-13:0/i-12:0) (SMP52056); Cardiolipin Biosynthesis CL(i-12:0/i-15:0/a-13:0/i-13:0) (SMP52057); Cardiolipin Biosynthesis CL(i-12:0/i-15:0/a-13:0/i-14:0) (SMP52058); Cardiolipin Biosynthesis CL(i-12:0/i-15:0/a-13:0/i-15:0) (SMP52059); Cardiolipin Biosynthesis CL(i-12:0/i-15:0/a-13:0/i-16:0) (SMP52060); Cardiolipin Biosynthesis CL(i-12:0/i-15:0/a-13:0/i-17:0) (SMP52061); Cardiolipin Biosynthesis CL(i-12:0/i-15:0/a-13:0/i-18:0) (SMP52062); Cardiolipin Biosynthesis CL(i-12:0/i-15:0/a-13:0/i-19:0) (SMP52063); Cardiolipin Biosynthesis CL(i-12:0/i-15:0/a-13:0/i-20:0) (SMP52064); Cardiolipin Biosynthesis CL(i-12:0/i-15:0/a-13:0/i-21:0) (SMP52065); Cardiolipin Biosynthesis CL(i-12:0/i-15:0/a-13:0/i-22:0) (SMP52066); Cardiolipin Biosynthesis CL(i-12:0/i-15:0/a-13:0/i-24:0) (SMP52067); Cardiolipin Biosynthesis CL(i-12:0/i-15:0/a-15:0/18:2(9Z,11Z)) (SMP52068); Cardiolipin Biosynthesis CL(i-12:0/i-15:0/a-15:0/a-13:0) (SMP52069); Cardiolipin Biosynthesis CL(i-12:0/i-15:0/a-15:0/a-15:0) (SMP52070); Cardiolipin Biosynthesis CL(i-12:0/i-15:0/a-15:0/a-17:0) (SMP52071); Cardiolipin Biosynthesis CL(i-12:0/i-15:0/a-15:0/a-21:0) (SMP52072); Cardiolipin Biosynthesis CL(i-12:0/i-15:0/a-15:0/a-25:0) (SMP52073); Cardiolipin Biosynthesis CL(i-12:0/i-15:0/a-15:0/i-12:0) (SMP52074); Cardiolipin Biosynthesis CL(i-12:0/i-15:0/a-15:0/i-13:0) (SMP52075); Cardiolipin Biosynthesis CL(i-12:0/i-15:0/a-15:0/i-14:0) (SMP52076); Cardiolipin Biosynthesis CL(i-12:0/i-15:0/a-15:0/i-15:0) (SMP52077); Cardiolipin Biosynthesis CL(i-12:0/i-15:0/a-15:0/i-16:0) (SMP52078); Cardiolipin Biosynthesis CL(i-12:0/i-15:0/a-15:0/i-17:0) (SMP52079); Cardiolipin Biosynthesis CL(i-12:0/i-15:0/a-15:0/i-18:0) (SMP52080); Cardiolipin Biosynthesis CL(i-12:0/i-15:0/a-15:0/i-19:0) (SMP52081); Cardiolipin Biosynthesis CL(i-12:0/i-15:0/a-15:0/i-20:0) (SMP52082); Cardiolipin Biosynthesis CL(i-12:0/i-15:0/a-15:0/i-21:0) (SMP52083); Cardiolipin Biosynthesis CL(i-12:0/i-15:0/a-15:0/i-22:0) (SMP52084); Cardiolipin Biosynthesis CL(i-12:0/i-15:0/a-15:0/i-24:0) (SMP52085); Cardiolipin Biosynthesis CL(i-12:0/i-15:0/a-17:0/18:2(9Z,11Z)) (SMP52086); Cardiolipin Biosynthesis CL(i-12:0/i-15:0/a-17:0/a-13:0) (SMP52087); Cardiolipin Biosynthesis CL(i-12:0/i-15:0/a-17:0/a-15:0) (SMP52088); Cardiolipin Biosynthesis CL(i-12:0/i-15:0/a-17:0/a-17:0) (SMP52089); Cardiolipin Biosynthesis CL(i-12:0/i-15:0/a-17:0/a-21:0) (SMP52090); Cardiolipin Biosynthesis CL(i-12:0/i-15:0/a-17:0/a-25:0) (SMP52091); Cardiolipin Biosynthesis CL(i-12:0/i-15:0/a-17:0/i-12:0) (SMP52092); Cardiolipin Biosynthesis CL(i-12:0/i-15:0/a-17:0/i-13:0) (SMP52093); Cardiolipin Biosynthesis CL(i-12:0/i-15:0/a-17:0/i-14:0) (SMP52094); Cardiolipin Biosynthesis CL(i-12:0/i-15:0/a-17:0/i-15:0) (SMP52095); Cardiolipin Biosynthesis CL(i-12:0/i-15:0/a-17:0/i-16:0) (SMP52096); Cardiolipin Biosynthesis CL(i-12:0/i-15:0/a-17:0/i-17:0) (SMP52097); Cardiolipin Biosynthesis CL(i-12:0/i-15:0/a-17:0/i-18:0) (SMP52098); Cardiolipin Biosynthesis CL(i-12:0/i-15:0/a-17:0/i-19:0) (SMP52099); Cardiolipin Biosynthesis CL(i-12:0/i-15:0/a-17:0/i-20:0) (SMP52100); Cardiolipin Biosynthesis CL(i-12:0/i-15:0/a-17:0/i-21:0) (SMP52101); Cardiolipin Biosynthesis CL(i-12:0/i-15:0/a-17:0/i-22:0) (SMP52102); Cardiolipin Biosynthesis CL(i-12:0/i-15:0/a-17:0/i-24:0) (SMP52103); Cardiolipin Biosynthesis CL(i-12:0/i-15:0/a-21:0/18:2(9Z,11Z)) (SMP52104); Cardiolipin Biosynthesis CL(i-12:0/i-15:0/a-21:0/a-13:0) (SMP52105); Cardiolipin Biosynthesis CL(i-12:0/i-15:0/a-21:0/a-15:0) (SMP52106); Cardiolipin Biosynthesis CL(i-12:0/i-15:0/a-21:0/a-17:0) (SMP52107); Cardiolipin Biosynthesis CL(i-12:0/i-15:0/a-21:0/a-21:0) (SMP52108); Cardiolipin Biosynthesis CL(i-12:0/i-15:0/a-21:0/a-25:0) (SMP52109); Cardiolipin Biosynthesis CL(i-12:0/i-15:0/a-21:0/i-12:0) (SMP52110); Cardiolipin Biosynthesis CL(i-12:0/i-15:0/a-21:0/i-13:0) (SMP52111); Cardiolipin Biosynthesis CL(i-12:0/i-15:0/a-21:0/i-14:0) (SMP52112); Cardiolipin Biosynthesis CL(i-12:0/i-15:0/a-21:0/i-15:0) (SMP52113); Cardiolipin Biosynthesis CL(i-12:0/i-15:0/a-21:0/i-16:0) (SMP52114); Cardiolipin Biosynthesis CL(i-12:0/i-15:0/a-21:0/i-17:0) (SMP52115); Cardiolipin Biosynthesis CL(i-12:0/i-15:0/a-21:0/i-18:0) (SMP52116); Cardiolipin Biosynthesis CL(i-12:0/i-15:0/a-21:0/i-19:0) (SMP52117); Cardiolipin Biosynthesis CL(i-12:0/i-15:0/a-21:0/i-20:0) (SMP52118); Cardiolipin Biosynthesis CL(i-12:0/i-15:0/a-21:0/i-21:0) (SMP52119); Cardiolipin Biosynthesis CL(i-12:0/i-15:0/a-21:0/i-22:0) (SMP52120); Cardiolipin Biosynthesis CL(i-12:0/i-15:0/a-21:0/i-24:0) (SMP52121); Cardiolipin Biosynthesis CL(i-12:0/i-15:0/a-25:0/18:2(9Z,11Z)) (SMP52122); Cardiolipin Biosynthesis CL(i-12:0/i-15:0/a-25:0/a-13:0) (SMP52123); Cardiolipin Biosynthesis CL(i-12:0/i-15:0/a-25:0/a-15:0) (SMP52124); Cardiolipin Biosynthesis CL(i-12:0/i-15:0/a-25:0/a-17:0) (SMP52125); Cardiolipin Biosynthesis CL(i-12:0/i-15:0/a-25:0/a-21:0) (SMP52126)

Protein: CDP-diacylglycerol--glycerol-3-phosphate 3-phosphatidyltransferase, mitochondrial (gene PGS1, UniProt Q32NB8, HMDBP03388, locus 17q25.3); also called PGP synthase 1, Phosphatidylglycerophosphate synthase 1 (part 44 of 80)